Burkholderia xenovorans LB400 SEED model (ModelSEED/ProjectNotebooks): Calvin-Benson cycle
Organism: Paraburkholderia xenovorans LB400
3 reactions and 6 genes.

1. Sedoheptulose 1,7-bisphosphate D-glyceraldehyde-3-phosphate-lyase, EC 4.1.2.13
   Sedoheptulose 1,7-bisphosphate <-> Glycerone-phosphate + D-Erythrose4-phosphate  (cytosol)
   Genes: (peg.1431) or (peg.3434) or (peg.5175)

2. ATP:D-ribulose-5-phosphate 1-phosphotransferase, EC 2.7.1.19
   ATP + D-Ribulose5-phosphate <-> ADP + D-Ribulose 1,5-bisphosphate  (cytosol)
   Genes: peg.3436

3. D-Ribulose 1,5-bisphosphate carboxy-lyase (dimerizing), EC 4.1.1.39
   H2O + CO2 + D-Ribulose 1,5-bisphosphate <-> 2 H+ + 2 3-Phosphoglycerate  (cytosol)
   Genes: (peg.3439) or (peg.3440)